One subsystem of AGORA2 Streptococcus agalactiae MRI Z1 212, a genome-scale metabolic model of Streptococcus agalactiae MRI Z1 212, version 2.01: 60 reactions and 33 genes.

1. R07384
   CMP + 2 H+ + Plasmenylethanolamine ⇌ 1-Alkenyl-2-acylglycerol + CDP-ethanolamine(1-)  (cytosol)
   Genes: SAG0160_RS115425 or mraY [WP_000480020.1]

2. CDP-glycerol polyglycerophosphate glycerophosphotransferase
   N-Acetyl-beta-D-mannosaminyl-1,4-N-acetyl-D- glucosaminyldiphosphoundecaprenol + 45 CDPglycerol ⇌ 45 CMP + 45 H+ + Prenol-45n teichoic acid  (cytosol)

3. D-alanine-polyphosphoribitol ligase
   45 D-alanine + 45 ATP + Prenol-45n teichoic acid → 45 AMP + 45 H2O + 45 Diphosphate + Prenol-45n teichoic acid-alanine substituted  (cytosol)
   Genes: (dltC [WP_000351975.1] or SAG0160_RS112645) and SAG0160_RS112635 and SAG0160_RS112650 and SAG0160_RS112640

4. Teichoic acid D-alanine substituted export
   Peptidoglycan polymer (n-1 subunits) + Prenol-45n teichoic acid-alanine substituted ⇌ glycerol teichoic acid (n=45), linked, D-ala substituted + Undecaprenyl phosphate  (cytosol)

5. UDP-N-acetylglucosamine:undecaprenylphosphate N-acetylglucosamine -1-phosphate transferase, EC 2.7.8.33
   UDP-N-acetyl-alpha-D-glucosamine(2-) + Undecaprenyl phosphate → UMP + Undecaprenyl diphospho N-acetyl-glucosamine  (cytosol)
   Genes: SAG0160_RS111205

6. Minor teichoic acid synthesis (n=30)
   H2O + 30 UDP-N-acetyl-D-galactosamine(2-) + 30 UDPglucose ⇌ minor teichoic acid (acetylgalactosamine glucose phosphate, n=30) + 30 UDP + 30 UMP  (cytosol)

7. phospho-N-acetylmuramoyl-pentapeptide-transferase (gamma-glutamate), EC 2.7.8.13
   UDP-N-acetylmuramoyl-L-alanyl-gamma-D-glutamyl-L-lysyl-D-alanyl-D-alanine + Undecaprenyl phosphate → Undecaprenyl-diphospho-N-acetylmuramoyl-L-alanyl-gamma-D-glutamyl-L-lysyl-D-alanyl-D-alanine + UMP  (cytosol)
   Genes: SAG0160_RS115425 or mraY [WP_000480020.1]

8. UDP-N-acetylglucosamine-N-acetylmuramyl-(pentapeptide)pyrophosphoryl-undecaprenol N-acetylglucosamine transferase, EC 2.4.1.227
   Undecaprenyl-diphospho-N-acetylmuramoyl-L-alanyl-gamma-D-glutamyl-L-lysyl-D-alanyl-D-alanine + UDP-N-acetyl-alpha-D-glucosamine(2-) → H+ + Undecaprenyl-diphospho-N-acetylmuramoyl-(N-acetylglucosamine)-L-alanyl-gamma-D-glutamyl-L-lysyl-D-alanyl-D-alanine + UDP  (cytosol)
   Genes: SAG0160_RS112165 or QOR44_RS02635 [WP_000516700.1]

9. glutamine synthetase (uaaGgla), EC 6.3.1.2
   ATP + Ammonium + Undecaprenyl-diphospho-N-acetylmuramoyl-(N-acetylglucosamine)-L-alanyl-gamma-D-glutamyl-L-lysyl-D-alanyl-D-alanine → ADP + H+ + phosphate + Undecaprenyl-diphospho-N-acetylmuramoyl-(N-acetylglucosamine)-L-alanyl-D-isoglutaminyl-L-lysyl-D-alanyl-D-alanine  (cytosol)
   Genes: SAG0160_RS112765

10. phospho-N-acetylmuramoyl-pentapeptide-transferase (meso-2,6-diaminopimelate), EC 2.7.8.13
   Undecaprenyl phosphate + UDP-N-acetylmuramoyl-L-alanyl-D-glutamyl-meso-2,6-diaminopimeloyl-D-alanyl-D-alanine → Undecaprenyl-diphospho-N-acetylmuramoyl-L-alanyl-D-glutamyl-meso-2,6-diaminopimeloyl-D-alanyl-D-alanine + UMP  (cytosol)
   Genes: mraY [WP_000480020.1] or SAG0160_RS115425

11. UDP-N-acetylglucosamine-N-acetylmuramyl-(pentapeptide)pyrophosphoryl-undecaprenol N-acetylglucosamine transferase, EC 2.4.1.227
   UDP-N-acetyl-alpha-D-glucosamine(2-) + Undecaprenyl-diphospho-N-acetylmuramoyl-L-alanyl-D-glutamyl-meso-2,6-diaminopimeloyl-D-alanyl-D-alanine → H+ + Undecaprenyl-diphospho-N-acetylmuramoyl-(N-acetylglucosamine)-L-ala-D-glu-meso-2,6-diaminopimeloyl-D-ala-D-ala + UDP  (cytosol)
   Genes: QOR44_RS02635 [WP_000516700.1] or SAG0160_RS112165

12. glutamine synthetase (uaagmda), EC 6.3.1.2
   ATP + Ammonium + Undecaprenyl-diphospho-N-acetylmuramoyl-(N-acetylglucosamine)-L-ala-D-glu-meso-2,6-diaminopimeloyl-D-ala-D-ala → ADP + H+ + phosphate + Undecaprenyl-diphospho-N-acetylmuramoyl-(N-acetylglucosamine)-L-alanyl-D-glutaminyl-meso-2,6-diaminopimeloyl-D-alanyl-D-alanine  (cytosol)
   Genes: SAG0160_RS112765

13. Peptidoglycan subunit synthesis
   Peptidoglycan polymer (n-1 subunits) + H+ + Undecaprenyl-diphospho-N-acetylmuramoyl-(N-acetylglucosamine)-L-ala-D-glu-meso-2,6-diaminopimeloyl-D-ala-D-ala → Peptidoglycan polymer (n subunits) + CO2 + Undecaprenyl diphosphate  (cytosol)
   Genes: SAG0160_RS115470 or SAG0160_RS119385 or SAG0160_RS121010

14. undecaprenyl-diphosphatase, EC 3.6.1.27
   H2O + Undecaprenyl diphosphate → H+ + phosphate + Undecaprenyl phosphate  (cytosol)
   Genes: WP_000905327.1 or SAG0160_RS111215

15. Teichoic acid glucose substituted export
   Peptidoglycan polymer (n-1 subunits) + Prenol-45n teichoic acid-glucose substituted ⇌ glycerol teichoic acid (n=45), linked, glucose substituted + Undecaprenyl phosphate  (cytosol)

16. Teichoic acid unsubstituted export
   Peptidoglycan polymer (n-1 subunits) + Prenol-45n teichoic acid ⇌ glycerol teichoic acid (n=45), linked, unsubstituted + Undecaprenyl phosphate  (cytosol)

17. Polyglycerol-phosphate alpha-glucosyltransferase
   Prenol-45n teichoic acid + 45 UDPglucose ⇌ 45 H+ + Prenol-45n teichoic acid-glucose substituted + 45 UDP  (cytosol)

18. Ethanolamine ammonia-lyase, EC 4.3.1.7
   Ethanolamine → Acetaldehyde + Ammonium  (cytosol)
   Genes: WP_000572887.1 or SAG0160_RS120420

19. glucosamine-1-phosphate N-acetyltransferase, EC 2.3.1.157
   Acetyl-CoA + D-Glucosamine 1-phosphate → N-Acetyl-D-glucosamine 1-phosphate + CoA + H+  (cytosol)
   Genes: 1154875.3.1567_5_4.peg

20. glutamine synthetase (uaaAgld), EC 6.3.1.2
   ATP + Ammonium + Undecaprenyl-diphospho-N-acetylmuramoyl-(N-acetylglucosamine)-L-alanyl-D-glutamyl-L-lysyl-D-alanyl-D-alanine → ADP + H+ + phosphate + Undecaprenyl-diphospho-N-acetylmuramoyl-(N-acetylglucosamine)-L-alanyl-D-glutaminyl-L-lysyl-D-alanyl-D-alanine  (cytosol)
   Genes: SAG0160_RS112765

21. Hexadecanoyl(palmitoyl)-glycerol-3-phosphate O-acyltransferase
   Glycerol 3-phosphate + fa6coa,Iso-C16:0 CoA Isohexadecanoyl-CoA ⇌ 1-hexadecanoyl-sn-glycerol 3-phosphate + CoA  (cytosol)
   Genes: WP_001877125.1 or (SAG0160_RS120540 and SAG0160_RS115795)

22. isoheptadecanoyl-UDP-glucosyltransferase (monoglucosyl)
   1,2-Diisoheptadecanoyl-sn-glycerol + UDPglucose ⇌ H+ + Monoglucosyl-1,2 diisoheptadecanoylglycerol + UDP  (cytosol)

23. isoheptadecanoyl-UDP-glucosyltransferase (diglucosyl)
   Monoglucosyl-1,2 diisoheptadecanoylglycerol + UDPglucose ⇌ Diglucosyl-1,2 diisoheptadecanoylglycerol + H+ + UDP  (cytosol)

24. isoheptadecanoyl-lipoteichoic acid synthesis (n=24), linked, unsubstituted, EC 2.7.8.12
   24 CDPglycerol + Diglucosyl-1,2 diisoheptadecanoylglycerol ⇌ 24 CMP + 24 H+ + Isoheptadecanoyllipoteichoic acid (n=24), linked, unsubstituted  (cytosol)

25. Isoheptadecanoyl-lipoteichoic acid synthesis n=24 linked glucose substituted
   Isoheptadecanoyllipoteichoic acid (n=24), linked, unsubstituted + 24 UDPglucose ⇌ 24 H+ + Isoheptadecanoyllipoteichoic acid (n=24), linked, glucose substituted + 24 UDP  (cytosol)

26. Isoheptadecanoyl-lipoteichoic acid synthesis n=24 unlinked D-alanine substituted
   24 D-alanine + 24 ATP + Isoheptadecanoyllipoteichoic acid (n=24), linked, unsubstituted → 24 AMP + 24 H2O + Isoheptadecanoyllipoteichoic acid (n=24), linked, D-alanine substituted + 24 Diphosphate  (cytosol)
   Genes: SAG0160_RS112650

27. isoheptadecanoyl-lipoteichoic acid synthesis (n=24), linked, N-acetylglucosamine substituted, EC 2.7.8.-
   Isoheptadecanoyllipoteichoic acid (n=24), linked, unsubstituted + 24 UDP-N-acetyl-alpha-D-glucosamine(2-) ⇌ 24 H+ + Isoheptadecanoyllipoteichoic acid (n=24), linked, N-acetyl-D-glucosamine + 24 UDP  (cytosol)
   Genes: SAG0160_RS111205

28. phosphoglucosamine mutase, EC 5.4.2.10
   D-Glucosamine 1-phosphate ⇌ D-Glucosamine 6-phosphate  (cytosol)
   Genes: 1154875.3.895_3.peg

29. Stearoyl-glycerol-3-phosphate O-acyltransferase
   Glycerol 3-phosphate + Stearoyl-CoA (n-C18:0CoA) → 1-octadecanoyl-sn-glycerol 3-phosphate + CoA  (cytosol)
   Genes: WP_001877125.1 or (SAG0160_RS115795 and SAG0160_RS120540)

30. Stearoyl-UDP-glucosyltransferase monoglucosyl
   1,2-Diacyl-sn-glycerol (dioctadecanoyl, n-C18:0) + UDPglucose → H+ + Monoglucosyl-1,2 distearoylglycerol + UDP  (cytosol)

31. Stearoyl-UDP-glucosyltransferase diglucosyl
   Monoglucosyl-1,2 distearoylglycerol + UDPglucose → Diglucosyl-1,2 distearoylglycerol + H+ + UDP  (cytosol)

32. stearoyl-lipoteichoic acid synthesis (n=24), linked, unsubstituted, EC 2.7.8.12
   24 CDPglycerol + Diglucosyl-1,2 distearoylglycerol ⇌ 24 CMP + 24 H+ + Stearoyllipoteichoic acid (n=24), linked, unsubstituted  (cytosol)

33. Stearoyl-lipoteichoic acsd synthesis n=24 linked glucose substituted
   Stearoyllipoteichoic acid (n=24), linked, unsubstituted + 24 UDPglucose ⇌ 24 H+ + Stearoyllipoteichoic acid (n=24), linked, glucose substituted + 24 UDP  (cytosol)

34. Stearoyl-lipoteichoic acid synthesis n=24 unlinked D-alanine substituted
   24 D-alanine + 24 ATP + Stearoyllipoteichoic acid (n=24), linked, unsubstituted → 24 AMP + 24 H2O + 24 Diphosphate + Stearoyllipoteichoic acid (n=24), linked, D-alanine substituted  (cytosol)
   Genes: SAG0160_RS112650

35. stearoyl-lipoteichoic acid synthesis (n=24), linked, N-acetylglucosamine substituted, EC 2.7.8.-
   Stearoyllipoteichoic acid (n=24), linked, unsubstituted + 24 UDP-N-acetyl-alpha-D-glucosamine(2-) ⇌ 24 H+ + Stearoyllipoteichoic acid (n=24), linked, N-acetyl-D-glucosamine + 24 UDP  (cytosol)
   Genes: SAG0160_RS111205

36. Tetradecanoyl-CoA(myristoyl)-glycerol-3-phosphate O-acyltransferase
   Glycerol 3-phosphate + Tetradecanoyl-CoA (n-C14:0CoA) ⇌ 1-tetradecanoyl-sn-glycerol 3-phosphate + CoA  (cytosol)
   Genes: WP_001877125.1 or (SAG0160_RS115795 and SAG0160_RS120540)

37. DTDP-4-Dehydrorhamnose 3, 5-Epimerase, EC 5.1.3.13
   dTDP-4-dehydro-6-deoxy-alpha-D-glucose(2-) → dTDP-4-dehydro-6-deoxy-L-mannose(2-)  (cytosol)
   Genes: WP_000139159.1 or SAG0160_RS121185

38. anteisoheptadecanoyl-lipoteichoic acid synthesis (n=24), linked, unsubstituted, EC 2.7.8.12
   24 CDPglycerol + Diglucosyl-1,2 dianteisoheptadecanoylglycerol ⇌ Anteisoheptadecanoyllipoteichoic acid (n=24), linked, unsubstituted + 24 CMP + 24 H+  (cytosol)

39. Anteisoheptadecanoyl-lipoteichoic acid synthesis n=24 linked glucose substituted
   Anteisoheptadecanoyllipoteichoic acid (n=24), linked, unsubstituted + 24 UDPglucose ⇌ Anteisoheptadecanoyllipoteichoic acid (n=24), linked, glucose substituted + 24 H+ + 24 UDP  (cytosol)

40. Anteisoheptadecanoyl-lipoteichoic acid synthesis n=24 unlinked D-alanine substituted
   Anteisoheptadecanoyllipoteichoic acid (n=24), linked, unsubstituted + 24 D-alanine + 24 ATP → Anteisoheptadecanoyllipoteichoic acid (n=24), linked, D-alanine substituted + 24 AMP + 24 H2O + 24 Diphosphate  (cytosol)
   Genes: SAG0160_RS112650

41. anteisoheptadecanoyl-lipoteichoic acid synthesis (n=24), linked, N-acetylglucosamine substituted, EC 2.7.8.-
   Anteisoheptadecanoyllipoteichoic acid (n=24), linked, unsubstituted + 24 UDP-N-acetyl-alpha-D-glucosamine(2-) ⇌ Anteisoheptadecanoyllipoteichoic acid (n=24), linked, N-acetyl-D-glucosamine + 24 H+ + 24 UDP  (cytosol)
   Genes: SAG0160_RS111205

42. Myristoyl-lipoteichoic acid synthesis n=24 unlinked D-alanine substituted
   24 D-alanine + 24 ATP + Myristoyllipoteichoic acid (n=24), linked, unsubstituted → 24 AMP + 24 H2O + Myristoyllipoteichoic acid (n=24), linked, D-alanine substituted + 24 Diphosphate  (cytosol)
   Genes: SAG0160_RS112650

43. Palmitoyl-lipoteichoic acid synthesis n=24 unlinked D-alanine substituted
   24 D-alanine + 24 ATP + Palmitoyllipoteichoic acid (n=24), linked, unsubstituted → 24 AMP + 24 H2O + Palmitoyllipoteichoic acid (n=24), linked, D-alanine substituted + 24 Diphosphate  (cytosol)
   Genes: SAG0160_RS112650

44. Anteisopentadecanoyl-lipoteichoic acid synthesis n=24 unlinked D-alanine substituted
   Anteisopentadecanoyllipoteichoic acid (n=24), linked, unsubstituted + 24 D-alanine + 24 ATP → Anteisopentadecanoyllipoteichoic acid (n=24), linked, D-alanine substituted + 24 AMP + 24 H2O + 24 Diphosphate  (cytosol)
   Genes: SAG0160_RS112650

45. Isotetradecanoyl-lipoteichoic acid synthesis n=24 unlinked D-alanine substituted
   24 D-alanine + 24 ATP + Isotetradecanoyllipoteichoic acid (n=24), linked, unsubstituted → 24 AMP + 24 H2O + Isotetradecanoyllipoteichoic acid (n=24), linked, D-alanine substituted + 24 Diphosphate  (cytosol)
   Genes: SAG0160_RS112650

46. Isopentadecanoyl-lipoteichoic acid synthesis n=24 unlinked D-alanine substituted
   24 D-alanine + 24 ATP + Isopentadecanoyllipoteichoic acid (n=24), linked, unsubstituted → 24 AMP + 24 H2O + Isopentadecanoyllipoteichoic acid (n=24), linked, D-alanine substituted + 24 Diphosphate  (cytosol)
   Genes: SAG0160_RS112650

47. Isohexadecanoyl-lipoteichoic acid synthesis n=24 unlinked D-alanine substituted
   24 D-alanine + 24 ATP + Isohexadecanoyllipoteichoic acid (n=24), linked, unsubstituted → 24 AMP + 24 H2O + Isohexadecanoyllipoteichoic acid (n=24), linked, D-alanine substituted + 24 Diphosphate  (cytosol)
   Genes: SAG0160_RS112650

48. myristoyl-lipoteichoic acid synthesis (n=24), linked, N-acetylglucosamine substituted, EC 2.7.8.-
   Myristoyllipoteichoic acid (n=24), linked, unsubstituted + 24 UDP-N-acetyl-alpha-D-glucosamine(2-) ⇌ 24 H+ + Myristoyllipoteichoic acid (n=24), linked, N-acetyl-D-glucosamine + 24 UDP  (cytosol)
   Genes: SAG0160_RS111205

49. palmitoyl-lipoteichoic acid synthesis (n=24), linked, N-acetylglucosamine substituted, EC 2.7.8.-
   Palmitoyllipoteichoic acid (n=24), linked, unsubstituted + 24 UDP-N-acetyl-alpha-D-glucosamine(2-) ⇌ 24 H+ + Palmitoyllipoteichoic acid (n=24), linked, N-acetyl-D-glucosamine + 24 UDP  (cytosol)
   Genes: SAG0160_RS111205

50. anteisopentadecanoyl-lipoteichoic acid synthesis (n=24), linked, N-acetylglucosamine substituted, EC 2.7.8.-
   Anteisopentadecanoyllipoteichoic acid (n=24), linked, unsubstituted + 24 UDP-N-acetyl-alpha-D-glucosamine(2-) ⇌ Anteisopentadecanoyllipoteichoic acid (n=24), linked, N-acetyl-D-glucosamine + 24 H+ + 24 UDP  (cytosol)
   Genes: SAG0160_RS111205

51. isotetradecanoyl-lipoteichoic acid synthesis (n=24), linked, N-acetylglucosamine substituted, EC 2.7.8.-
   Isotetradecanoyllipoteichoic acid (n=24), linked, unsubstituted + 24 UDP-N-acetyl-alpha-D-glucosamine(2-) ⇌ 24 H+ + Isotetradecanoyllipoteichoic acid (n=24), linked, N-acetyl-D-glucosamine + 24 UDP  (cytosol)
   Genes: SAG0160_RS111205

52. isopentadecanoyl-lipoteichoic acid synthesis (n=24), linked, N-acetylglucosamine substituted, EC 2.7.8.-
   Isopentadecanoyllipoteichoic acid (n=24), linked, unsubstituted + 24 UDP-N-acetyl-alpha-D-glucosamine(2-) ⇌ 24 H+ + Isopentadecanoyllipoteichoic acid (n=24), linked, N-acetyl-D-glucosamine + 24 UDP  (cytosol)
   Genes: SAG0160_RS111205

53. isohexadecanoyl-lipoteichoic acid synthesis (n=24), linked, N-acetylglucosamine substituted, EC 2.7.8.-
   Isohexadecanoyllipoteichoic acid (n=24), linked, unsubstituted + 24 UDP-N-acetyl-alpha-D-glucosamine(2-) ⇌ 24 H+ + Isohexadecanoyllipoteichoic acid (n=24), linked, N-acetyl-D-glucosamine + 24 UDP  (cytosol)
   Genes: SAG0160_RS111205

54. UDP-N-acetylenolpyruvoylglucosamine reductase, EC 1.1.1.158
   H+ + NADPH + UDP-N-acetyl-3-O-(1-carboxyvinyl)-D-glucosamine → NADP+ + UDP-N-acetylmuramate  (cytosol)
   Genes: SAG0160_RS116030 or murB [WP_000598027.1]

55. UDP-N-acetylmuramoyl-L-alanine synthetase, EC 6.3.2.8
   L-alanine + ATP + UDP-N-acetylmuramate → ADP + H+ + phosphate + UDP-N-acetylmuramoyl-L-alanine  (cytosol)
   Genes: SAG0160_RS113510

56. UDP-N-acetylmuramoyl-L-alanyl-D-glutamate synthetase, EC 6.3.2.9
   ATP + D-Glutamate + UDP-N-acetylmuramoyl-L-alanine → ADP + H+ + phosphate + UDP-N-acetylmuramoyl-L-alanyl-D-glutamate  (cytosol)
   Genes: SAG0160_RS112170 or murD [WP_000849681.1]

57. UDP-N-acetylmuramoyl-L-alanyl-D-glutamate:L-lysine ligase
   ATP + L-lysine + UDP-N-acetylmuramoyl-L-alanyl-D-glutamate ⇌ ADP + H+ + phosphate + UDP-N-acetylmuramoyl-L-alanyl-alpha-D-glutamyl-L-lysine  (cytosol)
   Genes: SAG0160_RS118660 or QOR44_RS02240 [WP_000412414.1]

58. UDP-N-acetylmuramoyl-L-alanyl-D-glutamyl-meso-2,6-diaminopimelate synthetase, EC 6.3.2.13
   meso-2,6-Diaminoheptanedioate + ATP + UDP-N-acetylmuramoyl-L-alanyl-D-glutamate → ADP + H+ + phosphate + UDP-N-acetylmuramoyl-L-alanyl-D-gamma-glutamyl-meso-2,6-diaminopimelate  (cytosol)

59. UDP-N-acetylmuramoyl-L-alanyl-D-glutamyl-meso-2,6-diaminopimeloyl-D-alanyl-D-alanine synthetase, EC 6.3.2.15
   D-Alanyl-D-alanine + ATP + UDP-N-acetylmuramoyl-L-alanyl-D-gamma-glutamyl-meso-2,6-diaminopimelate → ADP + H+ + phosphate + UDP-N-acetylmuramoyl-L-alanyl-D-glutamyl-meso-2,6-diaminopimeloyl-D-alanyl-D-alanine  (cytosol)

60. Undecaprenyl diphosphate synthase, EC 2.5.1.31
   Farnesyl diphosphate + 8 Isopentenyl diphosphate → 8 Diphosphate + Undecaprenyl diphosphate  (cytosol)
   Genes: SAG0160_RS119910

Genes: SAG0160_RS111205, dltC, SAG0160_RS112645, SAG0160_RS112635, SAG0160_RS112650, SAG0160_RS112640, SAG0160_RS118660, QOR44_RS02240, SAG0160_RS115425, mraY, WP_000572887.1, SAG0160_RS120420, 1154875.3.1567_5_4.peg, SAG0160_RS112765, WP_001877125.1, SAG0160_RS120540, SAG0160_RS115795, SAG0160_RS115470, SAG0160_RS119385, SAG0160_RS121010, 1154875.3.895_3.peg, WP_000139159.1, SAG0160_RS121185, SAG0160_RS112165, QOR44_RS02635, SAG0160_RS112170, murD, SAG0160_RS113510, SAG0160_RS116030, murB, WP_000905327.1, SAG0160_RS111215, SAG0160_RS119910

Subsystem: Cell wall biosynthesis